One subsystem of Acinetobacter_baumannii_ATCC_17978_SEED_model (yw595/SEED), a genome-scale metabolic model of Acinetobacter baumannii ATCC 17978: 3 reactions and 3 genes.

1. Chorismate pyruvatemutase, EC 5.4.99.5
   Chorismate => Prephenate  (cytosol)
   Genes: (peg.2196) or (peg.2387)

2. Prephenate:NADP+ oxidoreductase(decarboxylating), EC 1.3.1.13
   NADP + Prephenate => NADPH + CO2 + p-hydroxyphenylpyruvate  (cytosol)
   Genes: peg.2386

3. Prephenate:NAD+ oxidoreductase(decarboxylating), EC 1.3.1.43
   NAD + Prephenate => NADH + CO2 + p-hydroxyphenylpyruvate  (cytosol)
   Genes: peg.2386

Genes: peg.2386, peg.2196, peg.2387

Subsystem: Phenylalanine and Tyrosine Branches from Chorismate